One subsystem of SRR9220478.asm1 (Gibbons-Lab/2021_microbiome_course_data), a genome-scale metabolic model of an organism or community that the file does not name: 5 reactions and 5 genes.
The model file names no subsystems; reactions are grouped by the subsystem or pathway that their identifiers have in BiGG, VMH, KEGG or MetaCyc, so a group may be only a fragment of its pathway.

1. Myo-inositol 1-phosphatase
   H2O + 1D-myo-Inositol 1-phosphate -> Myo-Inositol + Phosphate  (cytosol)
   Genes: k141_26_8

2. UDP-N-acetylglucosamine diphosphorylase
   N-Acetyl-D-glucosamine 1-phosphate + UTP + H+ -> Diphosphate + UDP-N-acetyl-D-glucosamine  (cytosol)
   Genes: k141_19_97

3. UDP-N-acetylglucosamine 1-carboxyvinyltransferase
   Phosphoenolpyruvate + UDP-N-acetyl-D-glucosamine -> Phosphate + UDP-N-acetyl-3-O-(1-carboxyvinyl)-D-glucosamine  (cytosol)
   Genes: k141_8_158 or k141_8_36

4. Diacylglycerol kinase
   ATP + 1,2-diacyl-sn-glycerol 3-phosphate (MRSA) -> ADP + H+ + Phosphatidic acid  (cytosol)
   Genes: k141_37_276

5. Phosphatidate phosphatase
   H2O + Phosphatidic acid -> 1,2-diacyl-sn-glycerol 3-phosphate (MRSA) + Phosphate  (cytosol)

Subsystem: Cell Wall/Membrane/Envelope Metabolism